Lactobacillus brevis TMW 1.313 (Tjmoutinho/Lactobacillus): Taurine and hypotaurine metabolism
Organism: Levilactobacillus brevis
3 reactions and 4 genes.
The model file names no subsystems; reactions are grouped by the subsystem or pathway that their identifiers have in BiGG, VMH, KEGG or MetaCyc, so a group may be only a fragment of its pathway.

- ATP + Acetate <=> ADP + Acetylphosphate in the cytosol. ATP:acetate phosphotransferase (EC 2.7.2.1, 2.7.2.15), encoded by 1580__SBML_DOT4SBML_DOT__peg_._1514 or 1580__SBML_DOT4SBML_DOT__peg_._561.
- Phosphate + Acetyl-CoA <=> CoA + Acetylphosphate in the cytosol. acetyl-CoA:phosphate acetyltransferase (EC 2.3.1.8), encoded by 1580__SBML_DOT4SBML_DOT__peg_._1234.
- L-Arginine + Taurine <=> Ornithine + Taurocyamine in the cytosol. L-arginine:taurine amidinotransferase (EC 2.1.4.1), encoded by 1580__SBML_DOT4SBML_DOT__peg_._1836.

Genes: 1580__SBML_DOT4SBML_DOT__peg_._1514, 1580__SBML_DOT4SBML_DOT__peg_._561, 1580__SBML_DOT4SBML_DOT__peg_._1836, 1580__SBML_DOT4SBML_DOT__peg_._1234